One subsystem of Path2Models BMID000000142287, a genome-scale metabolic model of Xanthomonas citri subsp. citri Aw12879: 8 reactions and 6 genes.
The model assigns no subsystems; reactions are grouped by the KEGG pathway of their KEGG reaction, so a group may be only a fragment of its pathway. Arrows are two-way because the pipeline did not curate directions.

reaction | equation | compartment | EC | gene rule | PMID
L-cysteine:[ThiI] sulfurtransferase | L-cysteine zwitterion + [Enzyme]-cysteine ⇌ L-alanine zwitterion + [Enzyme]-S-sulfanylcysteine | intracellular | 2.8.1.7 | XCAW_03216 | -
ATP:4-amino-2-methyl-5-phosphomethylpyrimidine phosphotransferase | 2-Methyl-4-amino-5-hydroxymethylpyrimidine diphosphate + ADP ⇌ ATP + 4-amino-2-methyl-5-phosphonatomethylpyrimidine(2-) | intracellular | 2.7.4.7 | XCAW_02315 | -
ATP:4-amino-5-hydroxymethyl-2-methylpyrimidine 5-phosphotransferase | H(+) + ADP + 4-amino-2-methyl-5-phosphonatomethylpyrimidine(2-) ⇌ ATP + 4-amino-5-hydroxymethyl-2-methylpyrimidine | intracellular | 2.7.1.49 | XCAW_02315 | -
R03472 | 4-amino-5-hydroxymethyl-2-methylpyrimidine ⇌ 5-amino-1-(5-phosphonato-D-ribosyl)imidazol-3-ium | intracellular | - | XCAW_04141 | -
2-methyl-4-amino-5-hydroxymethylpyrimidine-diphosphate:4-methyl-5-(2-phosphoethyl)-thiazole 2-methyl-4-aminopyridine-5-methenyltransferase | H(+) + 2-Methyl-4-amino-5-hydroxymethylpyrimidine diphosphate + 4-methyl-5-(2-phosphonatooxyethyl)thiazole(2-) ⇌ diphosphate(3-) + thiamine(1+) monophosphate(2-) | intracellular | 2.5.1.3 | XCAW_04108 | -
ATP:thiamin-phosphate phosphotransferase | ATP + thiamine(1+) monophosphate(2-) ⇌ ADP + Thiamine diphosphate | intracellular | 2.7.4.16 | XCAW_03830 | -
Thiamin diphosphate phosphohydrolase | H2O + Thiamine diphosphate ⇌ H(+) + thiamine(1+) monophosphate(2-) + phosphate | intracellular | 3.6.1.15 | XCAW_03830 | -
1-Deoxy-D-xylulose-5-phosphate pyruvate-lyase (carboxylating) | H(+) + pyruvate + D-glyceraldehyde 3-phosphate ⇌ CO(2) + 1-deoxy-D-xylulose 5-phosphate(2-) | intracellular | 2.2.1.7 | XCAW_02246 | -

Subsystem: Thiamine metabolism